Drug metabolism - cytochrome P450 in Lachnoclostridium phytofermentans 2 (metagenomic species pangenome msp_0115c)
Subsystem of Gut microbiome atlas model msp_0115c, a genome-scale metabolic model of Lachnoclostridium phytofermentans 2 (metagenomic species pangenome msp_0115c). It holds 3 reactions.
The model file names no subsystems; reactions are grouped by the subsystem or pathway that their identifiers have in BiGG, VMH, KEGG or MetaCyc, so a group may be only a fragment of its pathway.

- NADH + H+ + Aldophosphamide ⇌ NAD + Alcophosphamide in the cytosol. alcophosphamide:NAD+ oxidoreductase (EC 1.1.1.1), no gene assigned.
- NADH + H+ + 3-Carbamoyl-2-phenylpropionaldehyde → NAD + 2-Phenyl-1,3-propanediol monocarbamate in the cytosol. 2-phenyl-1,3-propanediol monocarbamate:NAD+ oxidoreductase (EC 1.1.1.1), no gene assigned.
- NADH + H+ + 5-Phenyl-1,3-oxazinane-2,4-dione → NAD + 4-Hydroxy-5-phenyltetrahydro-1,3-oxazin-2-one in the cytosol. 4-hydroxy-5-phenyltetrahydro-1,3-oxazin-2-one:NAD+ oxidoreductase (EC 1.1.1.1), no gene assigned.